One subsystem of AGORA2 Helicobacter pylori 8A3, a genome-scale metabolic model of Helicobacter pylori 8A3, version 2.01: 10 reactions and 10 genes.
Reactions are grouped by the subsystem they have in other AGORA2 strains.

- D-ribulose 5-phosphate(2-) => 3,4-dihydroxy-2-butanone 4-phosphate + Formate + H+ in the cytoplasm. 3,4-Dihydroxy-2-butanone-4-phosphate synthase (EC 4.1.99.12), encoded by (WP_025446965.1 or HP8A3_RS00625 or HP8A3_RS00635) and HP8A3_RS00625.
- 4-(1-D-Ribitylamino)-5-aminouracil + 3,4-dihydroxy-2-butanone 4-phosphate => 6,7-Dimethyl-8-(1-D-ribityl)lumazine + 2 H2O + phosphate in the cytoplasm. riboflavin synthase (EC 2.5.1.9), encoded by WP_001219976.1 or HP8A3_RS06000.
- 2 6,7-Dimethyl-8-(1-D-ribityl)lumazine => 4-(1-D-Ribitylamino)-5-aminouracil + Riboflavin in the cytoplasm. riboflavin synthase (EC 2.5.1.9), encoded by HP8A3_RS05910.
- ATP + Riboflavin => ADP + FMN + H+ in the cytoplasm. Riboflavin Kinase (EC 2.7.1.26), encoded by HP8A3_RS07315 and HP8A3_RS07315.
- ATP + FMN + H+ => FAD + Diphosphate in the cytoplasm. FMN Adenylyltransferase (EC 2.7.7.2), encoded by HP8A3_RS07315 and HP8A3_RS07315.
- 4 Fe2+ + 4 H+ + O2 => 4 Fe3+ + 2 H2O in the cytoplasm. Ferroxidase (EC 1.16.3.1), encoded by HP8A3_RS06715.
- GTP + 3 H2O => 2,5-Diamino-6-hydroxy-4-(5-phosphoribosylamino)-pyrimidine + Formate + 2 H+ + Diphosphate in the cytoplasm. GTP cyclohydrolase II (EC 3.5.4.25), encoded by WP_025446965.1 or HP8A3_RS00635 or HP8A3_RS00625.
- 2,5-Diamino-6-hydroxy-4-(5-phosphoribosylamino)-pyrimidine + H2O + H+ => 5-Amino-6-(5-phosphoribosylamino)uracil + Ammonium in the cytoplasm. diaminohydroxyphosphoribosylaminopyrimidine deaminase (EC 3.5.4.26), encoded by HP8A3_RS05025 and HP8A3_RS05025.
- 5-Amino-6-(5-phosphoribosylamino)uracil + H+ + NADPH => 5-Amino-6-(5-phosphoribitylamino)uracil + NADP+ in the cytoplasm. 5-amino-6-(5-phosphoribosylamino)uracil reductase (EC 1.1.1.193), encoded by HP8A3_RS05025 or HP8A3_RS05025.
- ATP + GTP => AMP + Guanosine 3-diphosphate 5-triphosphate + H+ in the cytoplasm. GTP diphosphokinase (EC 2.7.6.5), encoded by HP8A3_RS01535.

Subsystem: Vitamin B2 metabolism